A KEGG organism pathway
Organism: Draconibacterium halophilum (Prokaryotes > Bacteria > Bacteroidota > Draconibacterium)
Projected from a reference pathway through KEGG orthologs, so not all of it need apply to this organism.
Only part of this genome's gene assignments is listed here.

Reactions
- Nitrogen => Ammonia. 16 ATP + Nitrogen + 8 Reduced ferredoxin + 8 H+ + 16 H2O <=> 16 Orthophosphate + 16 ADP + 8 Oxidized ferredoxin + 2 Ammonia + Hydrogen (R05185, EC 1.18.6.1). Catalysed by nitrogenase molybdenum-iron protein alpha chain: nifD (G0Q07_05225); nitrogenase iron protein NifH: nifH (G0Q07_05210); nitrogenase molybdenum-iron protein beta chain: nifK (G0Q07_05230).
- Nitrite => Ammonia. Ammonia + 2 H2O + 6 Ferricytochrome c <=> Nitrite + 6 Ferrocytochrome c + 6 H+ (R05712, EC 1.7.2.2). Catalysed by nitrite reductase (cytochrome c-552): nrfA (G0Q07_09975); cytochrome c nitrite reductase small subunit: nrfH (G0Q07_09980).

This pathway is Nitrogen cycle - Draconibacterium halophilum.
KEGG pathway drc01310
Class: Pathway map

Modules complete in this genome
- Nitrogen fixation, nitrogen => ammonia (M00175)
